MJR8396C (wtscott31/megasphaera-mjr8396c-gem): D-galactose degradation I (Leloir pathway)
Organism: an organism or community that the file does not name
8 reactions and 3 genes.

1. UDPglucose 4-epimerase, EC 5.1.3.2
   UDP-glucose <=> UDP-galactose  (cytosol)
   Genes: KQ958166_1_31
   MetaNetX MNXR105057

2. UDP-N-acetyl-D-glucosamine 4-epimerase, EC 5.1.3.2
   UDP-N-acetylglucosamine <=> UDP-N-acetyl-D-galactosamine  (cytosol)
   Genes: KQ958166_1_31
   KEGG R00418; MetaNetX MNXR105027

3. alpha-D-Glucose 1-phosphate 1,6-phosphomutase, EC 5.4.2.2
   Glucose-1-phosphate <=> D-glucose-6-phosphate  (cytosol)
   Genes: KQ958176_1_2
   KEGG R08639; MetaNetX MNXR102548

4. D-Ribose 1,5-phosphomutase, EC 5.4.2.2
   Ribose 1-phosphate <=> ribose-5-phosphate  (cytosol)
   Genes: KQ958159_1_7 or KQ958176_1_2
   MetaNetX MNXR106810

5. dTDPglucose 4-epimerase, EC 5.1.3.2
   dTDPglucose <=> dTDP-galactose  (cytosol)
   Genes: KQ958166_1_31
   KEGG R02984; MetaNetX MNXR107867

6. alpha-D-Hexose 1-phosphate 1,6-phosphomutase, EC 5.4.2.2
   alpha-D-Hexose 1-phosphate <=> alpha-D-Hexose 6-phosphate  (cytosol)
   Genes: KQ958176_1_2
   KEGG R03319; MetaNetX MNXR108091

7. alpha-D-glucose 1,6-phosphomutase, EC 5.4.2.2
   Glucose-1-phosphate <=> beta-D-Glucose 6-phosphate  (cytosol)
   Genes: KQ958176_1_2

8. D-Ribose 1,5-phosphomutase, EC 5.4.2.2
   Ribose 1-phosphate <=> alpha-D-Ribose 5-phosphate  (cytosol)
   Genes: KQ958159_1_7 or KQ958176_1_2